Benzoate degradation in Helcococcus kunzii
Subsystem of 40091.23 (emmamglass/PATHGENN), a genome-scale metabolic model of Helcococcus kunzii. It holds 3 reactions and 2 genes.
The model file names no subsystems; reactions are grouped by the subsystem or pathway that their identifiers have in BiGG, VMH, KEGG or MetaCyc, so a group may be only a fragment of its pathway.
Identifiers like marr:BKP56_12390 are KEGG genes, often of other species, which seem to stand in for this genome's matching genes.

1. Catechol:oxygen 2,3-oxidoreductase(decyclizing), EC 1.13.11.2
   Catechol + O2 -> 2-Hydroxymuconic semialdehyde + H+  (cytosol)
   Genes: marr:BKP56_12390

2. 2,3-dihydroxybenzenesulfonate 2,3-dioxygenase, EC 1.13.11.2
   3-Sulfocatechol + H2O + O2 -> 2-Hydroxymuconate + 2 H+ + Sulfite  (cytosol)
   Genes: marr:BKP56_12390

3. 4-Carboxymuconolactone carboxy-lyase, EC 4.1.1.44
   4-Carboxymuconolactone + H+ -> 3-oxoadipate-enol-lactone + CO2  (cytosol)
   Genes: llj:LG36_0836

Genes: marr:BKP56_12390, llj:LG36_0836